Model Exported from COBRA Toolbox (emilpaulitz/PCM): MetaCyc:glycolysis II (from fructose 6-phosphate)
Organism: Arabidopsis thaliana
9 reactions and 36 genes.

1. 2-phospho-D-glycerate hydro-lyase (phosphoenolpyruvate-forming), EC 4.2.1.11
   2-Phosphoglycerate <=> H2O, water + Phosphoenolpyruvate  (chloroplast)
   Genes: LOC110941945 or lcl_NC_035437.2_prot_XP_022039337.1_3569

2. D-Fructose-1,6-bisphosphate 1-phosphohydrolase, EC 3.1.3.11
   H2O, water + Fructose 1,6-bisphosphate => Orthophosphate + 2 H+, proton + D-Fructose 6-phosphate  (chloroplast)
   Genes: LOC110865321 or LOC110937926 or LOC110943969 or lcl_NC_035436.2_prot_XP_022036086.1_4514 or lcl_NC_035438.2_prot_XP_021970256.1_1823

3. ATP:D-fructose-6-phosphate 1-phosphotransferase, EC 2.7.1.11
   Adenosine 5-triphosphate + H+, proton + D-Fructose 6-phosphate => Adenosine 5-diphosphate + Fructose 1,6-bisphosphate  (chloroplast)
   Genes: LOC110872796 or LOC110915118 or lcl_NC_035440.2_prot_XP_021977362.1_1738 or lcl_NC_035444.2_prot_XP_022015447.1_3247

4. ATP:3-phospho-D-glycerate 1-phosphotransferase, EC 2.7.2.3
   Adenosine 5-triphosphate + 3-Phosphoglycerate <=> Adenosine 5-diphosphate + 3-Phospho-D-glyceroyl phosphate  (chloroplast)
   Genes: LOC110899036 or lcl_NC_035437.2_prot_XP_022039613.1_3803 or lcl_NC_035443.2_prot_XP_021993422.1_1497 or lcl_NC_035445.2_prot_XP_022001591.1_2734

5. Pyr kinase, EC 2.7.1.40
   Adenosine 5-diphosphate + Phosphoenolpyruvate + H+, proton => Adenosine 5-triphosphate + Pyruvate  (chloroplast)
   Genes: (PKp3 [At1g32440] and (lcl_NC_035444.2_prot_XP_022016854.1_3075 or lcl_NC_035447.2_prot_XP_022010861.1_566)) or ((lcl_NC_035444.2_prot_XP_022016854.1_3075 or lcl_NC_035447.2_prot_XP_022010861.1_566) and PKP-BETA1 [At5g52920])

6. ATP:pyruvate,water phosphotransferase, EC 2.7.9.2
   H2O, water + Adenosine 5-triphosphate + Pyruvate => Orthophosphate + Adenosine 5-monophosphate + Phosphoenolpyruvate + 2 H+, proton  (chloroplast)
   Genes: GRMZM2G412611_T01.CDS
   Note: Evidence and GPR from Uniprot or BRENDA

7. D-glyceraldehyde-3-phosphate:NAD+ oxidoreductase (phosphorylating), EC 1.2.1.12, 1.2.1.59
   NAD+ + Orthophosphate + Glyceraldehyde 3-phosphate <=> NADH + H+, proton + 3-Phospho-D-glyceroyl phosphate  (chloroplast)
   Genes: lcl_NC_035443.2_prot_XP_021993427.1_1504 or lcl_NC_035443.2_prot_XP_021993428.1_1502

8. D-fructose-1,6-bisphosphate D-glyceraldehyde-3-phosphate-lyase (glycerone-phosphate-forming), EC 4.1.2.13
   Fructose 1,6-bisphosphate <=> 4 H+, proton + Dihydroxyacetone phosphate + Glyceraldehyde 3-phosphate  (chloroplast)
   Genes: LOC110899468 or LOC110909022 or LOC110915139 or LOC110915413 or LOC110925553 or lcl_NC_035439.2_prot_XP_022002053.1_1527 or lcl_NC_035439.2_prot_XP_035831602.1_1528 or lcl_NC_035446.2_prot_XP_022009721.1_1928 or lcl_NC_035448.2_prot_XP_022015474.1_4802 or lcl_NC_035448.2_prot_XP_022015802.1_4944 or lcl_NC_035449.2_prot_XP_022025174.1_4341

9. D-glyceraldehyde-3-phosphate aldose-ketose-isomerase, EC 5.3.1.1
   Glyceraldehyde 3-phosphate <=> Dihydroxyacetone phosphate  (chloroplast)
   Genes: LOC110897469 or LOC110923331 or lcl_NC_035449.2_prot_XP_022023148.1_2431